# Cardiolipin Biosynthesis CL(14:1(11Z)/18:0/14:1(11Z)/18:0) (SMP0009377, PW010235)

Organism: Saccharomyces cerevisiae
Category: Metabolic

## Description
The biosynthesis of cardiolipin (CL) begins in the endoplasmic reticulum. Glycerone phosphate interacts with an NADPH resulting in the release of NADP and glycerol 3-phosphate. Glycerol 3-phosphate reacts with glycerol-3-phosphate O-acyltransferase resulting in the release of 1-acyl-sn-glycerol 3-phosphate (lysophosphatidic acid or LysoPA). The resulting compound reacts with an acyl-CoA via lysophosphatidate acyltransferase, resulting in the release of a phosphatidic acid (PA or 1,2-diacyl-sn-glycerol 3-phosphate). Phosphatidic acid is transported to the mitochondrial outer membrane. Once in, it gets transported into the mitochondrial inner membrane. The phosphatidic acid reacts with cytidine triphosphate through a phosphatidate cytidyltransferase resulting in the release of a CDP-diacylglycerol (CDP-DG). The resulting compound reacts with a glycerol 3-phosphate through a CDP-diacylglycerol-glycerol-3-phosphate 3-phosphatidyltransferase resulting in the release of cytidine monophosphate and phosphatidylglycerophosphate (PGP). PGP reacts with phosphatidylglycerophosphatase GEP4 resulting in the release of phosphatidylglycerol (PG). PG reacts with a CDP-DG through a cardiolipin synthase resulting in the release of CL and cytidine monophosphate. Cardiolipin remodelling begins with the removal of an acyl chain to form 1-monolysocardiolipin (1-MLCL) via the lipase Cld1p. This is followed by the enzyme Taz1p transferring an acyl chain from a phospholipid (e.g. phosphatidylcholine) to reform cardiolipin.

## Steps
1. Hydrogen Ion + Glycerone phosphate + NADPH => NADP + Glycerol 3-phosphate
2. (2E)-Hexadecenoyl-CoA + Glycerol 3-phosphate => Coenzyme A + 1-palmitoylglycerol 3-phosphate; enzyme: Glycerol-3-phosphate O-acyltransferase (GPT2, SCT1)
3. Palmityl-CoA + 1-palmitoylglycerol 3-phosphate => Coenzyme A + PA(14:1(11Z)/18:0); enzyme: oleoyl-CoA: lysophosphatidate acyltransferase (LOA1, ALE1, TGL4, SLC1, TGL5)
4. Transport: PA(14:1(11Z)/18:0) [Endoplasmic Reticulum] => PA(14:1(11Z)/18:0) [Mitochondrial Outer Membrane]; transporter: ERMES COMPLEX (MMM1, MDM12, MDM10, MDM34)
5. Transport: PA(14:1(11Z)/18:0) [Mitochondrial Outer Membrane] => PA(14:1(11Z)/18:0) [Inner Membrane]; transporter: Ups1/Mdm35p heterodimer (UPS1, MDM35)
6. Cytidine triphosphate + Hydrogen Ion + PA(14:1(11Z)/18:0) => CDP-DG(14:1(11Z)/18:0) + Pyrophosphate; enzyme: Phosphatidate cytidylyltransferase (CDS1, TAM41); EC 2.7.7.41
7. CDP-DG(14:1(11Z)/18:0) + Glycerol 3-phosphate => Cytidine monophosphate + Hydrogen Ion + PGP(14:1(11Z)/18:0); enzyme: CDP-diacylglycerol--glycerol-3-phosphate 3-phosphatidyltransferase (PGS1); EC 2.7.8.5
8. Water + PGP(14:1(11Z)/18:0) => PG(14:1(11Z)/18:0) + Phosphate; enzyme: Phosphatidylglycerophosphatase GEP4, mitochondrial (GEP4); EC 3.1.3.27
9. PG(14:1(11Z)/18:0) + CDP-DG(14:1(11Z)/18:0) => Cytidine monophosphate + Hydrogen Ion + CL(14:1(11Z)/18:0/14:1(11Z)/18:0); enzyme: Cardiolipin synthase (CMP-forming) (CRD1); EC 2.7.8.41
10. CL(14:1(11Z)/18:0/14:1(11Z)/18:0) => CL(14:1(11Z)/18:0/14:1(11Z)/18:0) (the change is not specified)
11. CL(14:1(11Z)/18:0/14:1(11Z)/18:0) => 1-MLCL(0:0/16:0/16:0/16:0); enzyme: lipase Cldp1 (CENPK1137D_3078)
12. 1-MLCL(0:0/16:0/16:0/16:0) => 2-MLCL(16:0/16:0/16:0/0:0)
13. 2-MLCL(16:0/16:0/16:0/0:0) => 2-MLCL(16:0/16:0/16:0/0:0) (the change is not specified)
14. 2-MLCL(16:0/16:0/16:0/0:0) => CL(14:1(11Z)/18:0/14:1(11Z)/18:0); enzyme: transacylase Taz1p (CENPK1137D_1833)

## Proteins
Glycerol-3-phosphate O-acyltransferase 2 (GPT2, P36148); Glycerol-3-phosphate O-acyltransferase 1 (SCT1, P32784); acyl-CoA:lyso-phospholipid acyltransferase (ALE1, Q08548); Probable 1-acyl-sn-glycerol-3-phosphate acyltransferase (SLC1, P33333); Lipase 4 (TGL4, P36165); Lysophosphatidic acid:oleoyl-CoA acyltransferase 1 (LOA1, Q06508); Lipase 5 (TGL5, Q12043); CDP-diacylglycerol--glycerol-3-phosphate 3-phosphatidyltransferase (PGS1, P25578); Phosphatidate cytidylyltransferase, mitochondrial (TAM41, P53230); Phosphatidylglycerophosphatase GEP4, mitochondrial (GEP4, P38812); Protein UPS1, mitochondrial (UPS1, Q05776); Mitochondrial distribution and morphology protein 34 (MDM34, P53083); Phosphatidate cytidylyltransferase (CDS1, P38221); Mitochondrial distribution and morphology protein 35 (MDM35, O60200); Maintenance of mitochondrial morphology protein 1 (MMM1, P41800); Mitochondrial distribution and morphology protein 10 (MDM10, P18409); Mitochondrial distribution and morphology protein 12 (MDM12, Q92328); Cardiolipin synthase (CMP-forming) (CRD1, Q07560); lipase Cldp1 (CENPK1137D_3078, N1P9W4); transacylase Taz1p (CENPK1137D_1833, N1NWI7)

## Metabolites
(2E)-Hexadecenoyl-CoA; 1-MLCL(0:0/16:0/16:0/16:0); 1-palmitoylglycerol 3-phosphate; 2-MLCL(16:0/16:0/16:0/0:0); CDP-DG(14:1(11Z)/18:0); CL(14:1(11Z)/18:0/14:1(11Z)/18:0); Coenzyme A; Cytidine monophosphate; Cytidine triphosphate; Glycerol 3-phosphate; Glycerone phosphate; Hydrogen Ion; NADP; NADPH; PA(14:1(11Z)/18:0); PG(14:1(11Z)/18:0); PGP(14:1(11Z)/18:0); Palmityl-CoA; Phosphate; Pyrophosphate; Water